filtered-Reactions.tbl (DriesClose/Validation-PaRMMoSaHN): methylaspartate cycle
Organism: an organism or community that the file does not name
10 reactions and 8 genes.

- H2O + NAD + L-Glutamate <=> H+ + NH3 + NADH + 2-Oxoglutarate in the cytosol. L-Glutamate:NAD+ oxidoreductase (deaminating) (EC 1.4.1.2), encoded by NOEMGP_08955 or NOEMGP_13105 or NOEMGP_13325.
- Citrate <=> Isocitrate in the cytosol. citrate hydroxymutase (EC 4.2.1.3, 4.2.1.4), encoded by NOEMGP_00490 or NOEMGP_01900.
- Isocitrate <=> H2O + cis-Aconitate in the cytosol. isocitrate hydro-lyase (cis-aconitate-forming) (EC 4.2.1.3, 4.2.1.4), encoded by NOEMGP_00490 or NOEMGP_01900.
- Citrate <=> H2O + cis-Aconitate in the cytosol. citrate hydro-lyase (cis-aconitate-forming) (EC 4.2.1.3, 4.2.1.4), encoded by NOEMGP_00490 or NOEMGP_01900.
- D-threo-Isocitric acid <=> H2O + cis-Aconitate in the cytosol. isocitrate hydro-lyase (cis-aconitate-forming) (EC 4.2.1.3, 4.2.1.4), encoded by NOEMGP_00490 or NOEMGP_01900.
- D-erythro-Isocitric acid <=> H2O + cis-Aconitate in the cytosol. isocitrate hydro-lyase (cis-aconitate-forming) (EC 4.2.1.3, 4.2.1.4), encoded by NOEMGP_00490 or NOEMGP_01900.
- ATP + H2CO3 + Propionyl-CoA => H+ + ADP + Phosphate + D-methylmalonyl-CoA in the cytosol. Propanoyl-CoA:carbon-dioxide ligase (ADP-forming) (EC 6.4.1.3), encoded by NOEMGP_03770 or NOEMGP_04045 or NOEMGP_11075.
- 4 H+ + ATP + H2CO3 + Butyryl-CoA => ADP + Phosphate + Ethylmalonyl-CoA in the cytosol. butanoyl-CoA:carbon-dioxide ligase (ADP-forming) (EC 6.4.1.3), encoded by NOEMGP_03770 or NOEMGP_04045 or NOEMGP_11075.
- Citrate <=> D-threo-Isocitric acid in the cytosol. citrate hydroxymutase (EC 4.2.1.3, 4.2.1.4), encoded by NOEMGP_00490 or NOEMGP_01900.
- Citrate <=> D-erythro-Isocitric acid in the cytosol. citrate hydroxymutase (EC 4.2.1.3, 4.2.1.4), encoded by NOEMGP_00490 or NOEMGP_01900.

Genes: NOEMGP_08955, NOEMGP_13105, NOEMGP_13325, NOEMGP_00490, NOEMGP_01900, NOEMGP_03770, NOEMGP_04045, NOEMGP_11075